O-Antigen repeat unit biosynthesis - Mycobacterium tuberculosis F11
KEGG pathway mtf00542
Organism: Mycobacterium tuberculosis F11 (Prokaryotes > Bacteria > Actinomycetota > Mycobacterium)
Projected from a reference pathway through KEGG orthologs, so not all of it need apply to this organism.
Class: Metabolism > Glycan biosynthesis and metabolism

[Genes]
* TBFG_11329: undecapaprenyl-phosphate alpha-N-acetylglucosaminyltransferase rfe [K02851; EC 2.7.8.33, 2.7.8.35]
